Nicotinate and nicotinamide metabolism in Yarrowia lipolytica
Subsystem of v4.1.2 (Halion1/dFBA-Y.lipo), a genome-scale metabolic model of Yarrowia lipolytica. It holds 30 reactions and 20 genes.

1. 5'-nucleotidase (CMP) (y000076), EC 3.1.3.-
   CMP + H2O -> cytidine + phosphate  (cytoplasm)
   Genes: YALI0F26785g
   Evidence: PMID 11934891, 23670538
   KEGG R00511
   Note: Reaction included due to orthology and bidirectional BLAST with S. cerevisiae gene, added by getModelFromHomology

2. 5'-nucleotidase (IMP) (y000077), EC 3.1.3.99
   H2O + IMP -> inosine + phosphate  (cytoplasm)
   Genes: YALI0E11913g
   Evidence: PMID 12735798
   KEGG R01126
   Note: Reaction included due to orthology and bidirectional BLAST with S. cerevisiae gene, added by getModelFromHomology

3. inosine phosphorylase (y000951), EC 2.4.2.1
   inosine + phosphate <-> alpha-D-ribose 1-phosphate + hypoxanthine  (cytoplasm)
   Genes: YALI0F30129g
   Evidence: PMID 23670538
   Note: Reaction included due to orthology and bidirectional BLAST with S. cerevisiae gene, added by getModelFromHomology

4. guanosine phosphorylase (y000949), EC 2.4.2.1
   guanosine + phosphate <-> alpha-D-ribose 1-phosphate + guanine  (cytoplasm)
   Genes: YALI0F30129g
   Evidence: PMID 23670538
   Note: Reaction included due to orthology and bidirectional BLAST with S. cerevisiae gene, added by getModelFromHomology

5. purine-nucleoside phosphorylase (nicotinate) (y200010), EC 2.4.2.1
   phosphate + nicotinate D-ribonucleoside <-> alpha-D-ribose 1-phosphate + H+ + nicotinate  (cytoplasm)
   Genes: YALI0F30129g
   Note: Reaction curated by previous model reconstruction (iNL895, iYL619_PCP, etc.)

6. NAPRtase (y000774), EC 6.3.4.21
   H+ + nicotinate + PRPP -> diphosphate + nicotinic acid D-ribonucleotide  (cytoplasm)
   Genes: YALI0B00220g
   KEGG R01724
   Note: Reaction included due to orthology and bidirectional BLAST with S. cerevisiae gene, added by getModelFromHomology

7. nicotinate-nucleotide adenylyltransferase (y000785), EC 2.7.7.1, 2.7.7.18
   ATP + H+ + nicotinic acid D-ribonucleotide -> deamido-NAD(+) + diphosphate  (cytoplasm)
   Genes: YALI0E25652g
   Evidence: PMID 15078171
   KEGG R03005
   Note: Reaction included due to orthology and bidirectional BLAST with S. cerevisiae gene, added by getModelFromHomology

8. NAD synthase (y000768), EC 6.3.5.1
   ATP + deamido-NAD(+) + H2O + L-glutamine -> AMP + diphosphate + H+ + L-glutamate + NAD  (cytoplasm)
   Genes: YALI0A20108g
   Evidence: PMID 12771147
   Note: Reaction included due to orthology and bidirectional BLAST with S. cerevisiae gene, added by getModelFromHomology

9. 5'-nucleotidase (UMP) (y000078), EC 3.1.3.-
   H2O + UMP -> phosphate + uridine  (cytoplasm)
   Genes: YALI0F26785g
   Evidence: PMID 11934891, 23670538
   KEGG R00963
   Note: Reaction included due to orthology and bidirectional BLAST with S. cerevisiae gene, added by getModelFromHomology

10. uridine hydrolase (y004045), EC 3.2.2.3
   H2O + uridine -> D-ribose + uracil  (cytoplasm)
   Genes: YALI0F03597g
   Evidence: PMID 23670538
   Note: Reaction included due to orthology and bidirectional BLAST with S. cerevisiae gene, added by getModelFromHomology

11. NAD diphosphatase (y000764), EC 3.6.1.22
   H2O + NAD -> AMP + 2 H+ + NMN  (peroxisome)
   Genes: YALI0F08283g
   Note: Reaction included due to orthology with S. cerevisiae gene, added by getModelFromHomology

12. NAD kinase (y000765), EC 2.7.1.23, 2.7.1.86
   ATP + NAD -> ADP + H+ + NADP(+)  (cytoplasm)
   Genes: YALI0E23991g or YALI0E27874g
   Evidence: PMID 15978040
   KEGG R00104

13. succinate-semialdehyde dehydrogenase (NADP) (y001023), EC 1.2.1.16
   H2O + NADP(+) + succinic semialdehyde -> 2 H+ + NADPH + succinate  (cytoplasm)
   Genes: YALI0F26191g
   Evidence: PMID 11031268
   KEGG R00714
   Note: Reaction included due to bidirectional BLAST with S. cerevisiae gene, added by getModelFromHomology

14. NAD kinase (y000766), EC 2.7.1.23, 2.7.1.86
   ATP + NAD -> ADP + H+ + NADP(+)  (mitochondrion)
   Genes: YALI0E17963g or YALI0E23991g or YALI0E27874g
   Evidence: PMID 15978040
   KEGG R00104

15. NAD nucleosidase nuclear (y000767), EC 3.5.1.-
   H2O + NAD -> ADP-ribose + H+ + nicotinamide  (nucleus)
   Genes: YALI0C23034g or YALI0F11583g
   Evidence: PMID 17482543
   KEGG R00102
   Note: Reaction included due to orthology and bidirectional BLAST with S. cerevisiae gene, added by getModelFromHomology

16. NAD synthase (y000769), EC 6.3.5.1
   ATP + deamido-NAD(+) + H2O + L-glutamine <-> AMP + diphosphate + H+ + L-glutamate + NAD  (nucleus)
   Genes: YALI0A20108g
   Evidence: PMID 12771147
   Note: Reaction included due to orthology and bidirectional BLAST with S. cerevisiae gene, added by getModelFromHomology

17. NADH kinase (y000771), EC 2.7.1.23, 2.7.1.86
   ATP + NADH -> ADP + H+ + NADPH  (cytoplasm)
   Genes: YALI0E23991g or YALI0E27874g
   Evidence: PMID 15978040
   KEGG R00105

18. NADH kinase mitochondrial (y000772), EC 2.7.1.23, 2.7.1.86
   ATP + NADH -> ADP + H+ + NADPH  (mitochondrion)
   Genes: YALI0E17963g or YALI0E23991g or YALI0E27874g
   Evidence: PMID 15978040
   KEGG R00105

19. NAPRtase (y000775), EC 6.3.4.21
   H+ + nicotinate + PRPP -> diphosphate + nicotinic acid D-ribonucleotide  (mitochondrion)
   Genes: YALI0B00220g
   KEGG R01724
   Note: Reaction included due to orthology and bidirectional BLAST with S. cerevisiae gene, added by getModelFromHomology

20. nicotinamide-nucleotide adenylyltransferase (y000784), EC 2.7.7.1, 2.7.7.18
   ATP + H+ + NMN -> diphosphate + NAD  (nucleus)
   Genes: YALI0E25652g
   Evidence: PMID 15078171
   KEGG R00137
   Note: Reaction included due to orthology and bidirectional BLAST with S. cerevisiae gene, added by getModelFromHomology

21. nicotinate-nucleotide diphosphorylase (carboxylating) (y000786), EC 2.4.2.19
   2 H+ + PRPP + quinolinate -> CO2 + diphosphate + nicotinic acid D-ribonucleotide  (cytoplasm)
   Genes: YALI0E07073g
   KEGG R03348
   Note: Reaction included due to bidirectional BLAST with S. cerevisiae gene, added by getModelFromHomology

22. nicotinate-nucleotide diphosphorylase (carboxylating) (y000787), EC 2.4.2.19
   2 H+ + PRPP + quinolinate -> CO2 + diphosphate + nicotinic acid D-ribonucleotide  (mitochondrion)
   Genes: YALI0E07073g
   KEGG R03348
   Note: Reaction included due to bidirectional BLAST with S. cerevisiae gene, added by getModelFromHomology

23. guanosine phosphorylase (y000950), EC 2.4.2.1
   guanosine + phosphate <-> alpha-D-ribose 1-phosphate + guanine  (mitochondrion)
   Genes: YALI0F30129g
   Evidence: PMID 23670538
   Note: Reaction included due to orthology and bidirectional BLAST with S. cerevisiae gene, added by getModelFromHomology

24. nicotinamidase (y000781), EC 3.5.1.19
   H2O + nicotinamide -> ammonium + nicotinate  (cytoplasm)
   Genes: YALI0A21153g
   Note: Reaction included due to orthology and bidirectional BLAST with S. cerevisiae gene, added by getModelFromHomology

25. nicotinamide-nucleotide adenylyltransferase (y000783), EC 2.7.7.1, 2.7.7.18
   ATP + H+ + NMN -> diphosphate + NAD  (cytoplasm)
   Genes: YALI0E25652g
   Evidence: PMID 15078171
   KEGG R00137
   Note: Reaction included due to orthology and bidirectional BLAST with S. cerevisiae gene, added by getModelFromHomology

26. purine-nucleoside phosphorylase (y000943), EC 2.4.2.1, 2.4.2.28, 3.2.2.3
   nicotinamide ribose + phosphate -> alpha-D-ribose 1-phosphate + H+ + nicotinamide  (cytoplasm)
   Genes: YALI0F03597g and YALI0B13420g and YALI0F30129g
   Evidence: PMID 17482543
   Note: Reaction included due to orthology and bidirectional BLAST with S. cerevisiae gene, added by getModelFromHomology

27. ribosylnicotinamide kinase (y000983), EC 2.7.1.173, 2.7.1.22
   ATP + nicotinamide ribose -> ADP + H+ + NMN  (cytoplasm)
   Genes: YALI0B14729g
   Evidence: PMID 15137942
   KEGG R02324
   Note: Reaction included due to orthology with S. cerevisiae gene, added by getModelFromHomology

28. nucleotidase (NMN) (y200011), EC 3.1.3.5
   H2O + NMN -> nicotinamide ribose + phosphate  (cytoplasm)
   Genes: YALI0A08217g or YALI0C19866g
   Note: Reaction curated by previous model reconstruction (iNL895, iYL619_PCP, etc.)

29. nucleotidase (nicotinate D-ribonucleotide) (y200012), EC 3.1.3.5
   H2O + nicotinate D-ribonucleotide -> phosphate + nicotinate D-ribonucleoside  (cytoplasm)
   Genes: YALI0A08217g or YALI0C19866g
   Note: Reaction curated by previous model reconstruction (iNL895, iYL619_PCP, etc.)

30. nicotinate riboside kinase (y200013), EC 2.7.1.22
   ATP + nicotinate D-ribonucleoside -> ADP + H+ + nicotinate D-ribonucleotide  (cytoplasm)
   Genes: YALI0B14729g
   Note: Reaction curated by previous model reconstruction (iNL895, iYL619_PCP, etc.)